Lactobacillus panis DSM 6035 (Tjmoutinho/Lactobacillus): Pyrimidine metabolism
Organism: Limosilactobacillus panis DSM 6035
41 reactions and 37 genes.
The model file names no subsystems; reactions are grouped by the subsystem or pathway that their identifiers have in BiGG, VMH, KEGG or MetaCyc, so a group may be only a fragment of its pathway.

1. ATP:CMP phosphotransferase (rxn00364_c), EC 2.7.4.14, 2.7.4.25
   ATP + CMP + H+ <=> ADP + CDP  (cytosol)
   Genes: 1423782_._4_._peg_._1175

2. 2'-Deoxycytidine diphosphate:oxidized-thioredoxin 2'-oxidoreductase (rxn06076_c), EC 1.17.4.1
   CDP + trdrd => H2O + dCDP + trdox  (cytosol)
   Genes: 1423782_._4_._peg_._1301 and 1423782_._4_._peg_._1414 and 1423782_._4_._peg_._1415

3. ATP:dCDP phosphotransferase (rxn01673_c), EC 2.7.4.6
   ATP + dCDP <=> ADP + dCTP  (cytosol)
   Genes: 1423782_._4_._peg_._1844

4. ATP:dCMP phosphotransferase (rxn01219_c), EC 2.7.4.14, 2.7.4.25
   ATP + H+ + dCMP <=> ADP + dCDP  (cytosol)
   Genes: 1423782_._4_._peg_._1175

5. NADPH:oxidized-thioredoxin oxidoreductase (rxn05289_c), EC 1.6.4.5, 1.8.1.9
   NADPH + H+ + trdox <=> NADP + trdrd  (cytosol)
   Genes: 1423782_._4_._peg_._1319 or 1423782_._4_._peg_._1371

6. 2'-Deoxyuridine 5'-triphosphate:oxydized-thioredoxin 2'-oxidoreductase (rxn05235_c), EC 1.17.4.2
   CTP + trdrd => H2O + dCTP + trdox  (cytosol)
   Genes: 1423782_._4_._peg_._1482

7. 2'-Deoxyuridine 5'-triphosphate:oxydized-thioredoxin 2'-oxidoreductase (rxn05236_c), EC 1.17.4.2
   UTP + trdrd => H2O + dUTP + trdox  (cytosol)
   Genes: 1423782_._4_._peg_._1482

8. ATP:dUDP phosphotransferase (rxn01678_c), EC 2.7.4.6
   ATP + dUDP <=> ADP + dUTP  (cytosol)
   Genes: 1423782_._4_._peg_._1844

9. dUTP nucleotidohydrolase (rxn01519_c), EC 3.6.1.19, 3.6.1.23
   H2O + dUTP => PPi + 2 H+ + dUMP  (cytosol)
   Genes: 1423782_._4_._peg_._1452

10. ATP:deoxyuridine 5'-phosphotransferase (rxn01518_c), EC 2.7.1.21
   ATP + Deoxyuridine <=> ADP + H+ + dUMP  (cytosol)
   Genes: 1423782_._4_._peg_._588

11. ATP:dUMP phosphotransferase (rxn01517_c), EC 2.7.4.4, 2.7.4.9
   ATP + H+ + dUMP <=> ADP + dUDP  (cytosol)
   Genes: 1423782_._4_._peg_._456 or 1423782_._4_._peg_._792

12. 5,10-Methylenetetrahydrofolate:dUMP C-methyltransferase (rxn01520_c), EC 2.1.1.45
   5-10-Methylenetetrahydrofolate + dUMP => dTMP + Dihydrofolate  (cytosol)
   Genes: 1423782_._4_._peg_._1167

13. ATP:thymidine 5'-phosphotransferase (rxn01143_c), EC 2.7.1.21
   ATP + Thymidine <=> ADP + H+ + dTMP  (cytosol)
   Genes: 1423782_._4_._peg_._588

14. ATP:dTMP phosphotransferase (rxn01513_c), EC 2.7.4.12, 2.7.4.13, 2.7.4.9
   ATP + H+ + dTMP <=> ADP + dTDP  (cytosol)
   Genes: 1423782_._4_._peg_._1407

15. ATP:dTDP phosphotransferase (rxn01512_c), EC 2.7.4.6
   ATP + dTDP <=> ADP + TTP  (cytosol)
   Genes: 1423782_._4_._peg_._1844

16. 2'-Deoxyuridine 5'-diphosphate:oxidized-thioredoxin 2'-oxidoreductase (rxn06075_c), EC 1.17.4.1
   UDP + trdrd => H2O + dUDP + trdox  (cytosol)
   Genes: 1423782_._4_._peg_._1301 and 1423782_._4_._peg_._1414 and 1423782_._4_._peg_._1415

17. ATP:CDP phosphotransferase (rxn00409_c), EC 2.7.4.6
   ATP + CDP <=> ADP + CTP  (cytosol)
   Genes: 1423782_._4_._peg_._1844

18. UTP:ammonia ligase(ADP-forming) (rxn00410_c), EC 6.3.4.2
   ATP + NH3 + UTP <=> ADP + Phosphate + CTP + 2 H+  (cytosol)
   Genes: 1423782_._4_._peg_._251 or 1423782_._4_._peg_._1205

19. dCMP aminohydrolase (rxn01217_c), EC 3.5.4.12
   H2O + H+ + dCMP => NH3 + dUMP  (cytosol)
   Genes: 1423782_._4_._peg_._1029

20. Orotidine-5'-phosphate:diphosphate phospho-alpha-D-ribosyl-transferase (rxn01362_c), EC 2.4.2.10
   PRPP + Orotate => PPi + H+ + Orotidylic acid  (cytosol)
   Genes: 1423782_._4_._peg_._396 or 1423782_._4_._peg_._417

21. orotidine-5'-phosphate carboxy-lyase (UMP-forming) (rxn00710_c), EC 4.1.1.23
   H+ + Orotidylic acid => CO2 + UMP  (cytosol)
   Genes: 1423782_._4_._peg_._395

22. GTP:uridine 5'-phosphotransferase (rxn00713_c), EC 2.7.1.48
   GTP + Uridine <=> GDP + H+ + UMP  (cytosol)
   Genes: 1423782_._4_._peg_._1269

23. ATP:UMP phosphotransferase (rxn00119_c), EC 2.7.4.14, 2.7.4.22, 2.7.4.4
   ATP + H+ + UMP <=> ADP + UDP  (cytosol)
   Genes: 1423782_._4_._peg_._1654 or (1423782_._4_._peg_._456 or 1423782_._4_._peg_._792)

24. ATP:uridine 5'-phosphotransferase (rxn00709_c), EC 2.7.1.48
   ATP + Uridine <=> ADP + H+ + UMP  (cytosol)
   Genes: 1423782_._4_._peg_._1269

25. ITP:uridine 5'-phosphotransferase (rxn00715_c), EC 2.7.1.48
   ITP + Uridine <=> H+ + IDP + UMP  (cytosol)
   Genes: 1423782_._4_._peg_._1269

26. ITP:cytidine 5'-phosphotransferase (rxn00707_c), EC 2.7.1.48
   ITP + Cytidine <=> CMP + H+ + IDP  (cytosol)
   Genes: 1423782_._4_._peg_._1175

27. (S)-Dihydroorotate amidohydrolase (rxn01465_c), EC 3.5.2.3
   H2O + S-Dihydroorotate <=> H+ + N-Carbamoyl-L-aspartate  (cytosol)
   Genes: 1423782_._4_._peg_._664

28. GTP:cytidine 5'-phosphotransferase (rxn00369_c), EC 2.7.1.-, 2.7.1.48
   GTP + Cytidine <=> GDP + CMP + H+  (cytosol)
   Genes: 1423782_._4_._peg_._1269

29. hydrogen-carbonate:L-glutamine amido-ligase (ADP-forming, carbamate-phosphorylating) (rxn00414_c), EC 6.3.5.5
   H2O + 2 ATP + L-Glutamine + H2CO3 => 2 ADP + Phosphate + L-Glutamate + 2 H+ + Carbamoylphosphate  (cytosol)
   Genes: (1423782_._4_._peg_._552 or 1423782_._4_._peg_._662) and (1423782_._4_._peg_._553 or 1423782_._4_._peg_._663)

30. Carbamoyl-phosphate:L-aspartate carbamoyltransferase (rxn01018_c), EC 2.1.3.2
   L-Aspartate + Carbamoylphosphate => Phosphate + H+ + N-Carbamoyl-L-aspartate  (cytosol)
   Genes: 1423782_._4_._peg_._665

31. ATP:cytidine 5'-phosphotransferase (rxn00365_c), EC 2.7.1.-, 2.7.1.213, 2.7.1.48
   ATP + Cytidine <=> ADP + CMP + H+  (cytosol)
   Genes: 1423782_._4_._peg_._1269

32. Deoxycytidine aminohydrolase (rxn01800_c), EC 3.5.4.14, 3.5.4.5
   H2O + H+ + Deoxycytidine => NH3 + Deoxyuridine  (cytosol)
   Genes: 1423782_._4_._peg_._800 or 1423782_._4_._peg_._997

33. deoxyuridine:orthophosphate 2-deoxy-D-ribosyltransferase (rxn01799_c), EC 2.4.2.1, 2.4.2.23, 2.4.2.3
   Phosphate + Deoxyuridine <=> Uracil + deoxyribose-1-phosphate  (cytosol)
   Genes: 1423782_._4_._peg_._733 or 1423782_._4_._peg_._732

34. uracil hydro-lyase (adding D-ribose 5-phosphate;pseudouridine-5'-phosphate-forming) (rxn00776_c), EC 3.2.-.-, 4.2.1.70
   Uracil + ribose-5-phosphate => H2O + Pseudouridine 5'-phosphate  (cytosol)
   Genes: 1423782_._4_._peg_._1180 and 1423782_._4_._peg_._554

35. UMP:diphosphate phospho-alpha-D-ribosyltransferase (rxn00711_c), EC 2.4.2.9
   Uracil + PRPP => PPi + H+ + UMP  (cytosol)
   Genes: (1423782_._4_._peg_._1857 or 1423782_._4_._peg_._666) and 1423782_._4_._peg_._592

36. Uridine:phosphate alpha-D-ribosyltransferase (rxn01366_c), EC 2.4.2.2, 2.4.2.3
   Phosphate + Uridine <=> Uracil + Ribose 1-phosphate  (cytosol)
   Genes: 1423782_._4_._peg_._732

37. Cytidine:orthophosphate alpha-D-ribosyltransferase (rxn01648_c), EC 2.4.2.2
   Phosphate + Cytidine <=> Cytosine + Ribose 1-phosphate  (cytosol)
   Genes: 1423782_._4_._peg_._732

38. Cytidine aminohydrolase (rxn01368_c), EC 3.5.4.5
   H2O + H+ + Cytidine => NH3 + Uridine  (cytosol)
   Genes: 1423782_._4_._peg_._800 or 1423782_._4_._peg_._997

39. ATP:UDP phosphotransferase (rxn00117_c), EC 2.7.4.6
   ATP + UDP <=> ADP + UTP  (cytosol)
   Genes: 1423782_._4_._peg_._1844

40. UTP:L-glutamine amido-ligase (ADP-forming) (rxn00412_c), EC 6.3.4.2
   H2O + ATP + L-Glutamine + UTP => ADP + Phosphate + L-Glutamate + CTP + 2 H+  (cytosol)
   Genes: 1423782_._4_._peg_._251 or 1423782_._4_._peg_._1205

41. UTP:cytidine 5'-phosphotransferase (rxn00368_c), EC 2.7.1.48
   UTP + Cytidine <=> UDP + CMP + H+  (cytosol)
   Genes: 1423782_._4_._peg_._1269

Genes: 1423782_._4_._peg_._1175, 1423782_._4_._peg_._1844, 1423782_._4_._peg_._1482, 1423782_._4_._peg_._395, 1423782_._4_._peg_._1029, 1423782_._4_._peg_._396, 1423782_._4_._peg_._417, 1423782_._4_._peg_._664, 1423782_._4_._peg_._1269, 1423782_._4_._peg_._588, 1423782_._4_._peg_._1180, 1423782_._4_._peg_._554, 1423782_._4_._peg_._1857, 1423782_._4_._peg_._666, 1423782_._4_._peg_._592, 1423782_._4_._peg_._251, 1423782_._4_._peg_._1205, 1423782_._4_._peg_._665, 1423782_._4_._peg_._552, 1423782_._4_._peg_._662, 1423782_._4_._peg_._553, 1423782_._4_._peg_._663, 1423782_._4_._peg_._732, 1423782_._4_._peg_._456, 1423782_._4_._peg_._792, 1423782_._4_._peg_._800, 1423782_._4_._peg_._997, 1423782_._4_._peg_._1301, 1423782_._4_._peg_._1414, 1423782_._4_._peg_._1415, 1423782_._4_._peg_._1654, 1423782_._4_._peg_._733, 1423782_._4_._peg_._1452, 1423782_._4_._peg_._1407, 1423782_._4_._peg_._1319, 1423782_._4_._peg_._1371, 1423782_._4_._peg_._1167